One subsystem of Path2Models BMID000000140385, a genome-scale metabolic model of Anaeromyxobacter dehalogenans (strain 2CP-1 / ATCC BAA-258): 9 reactions and 8 genes.
The model assigns no subsystems; reactions are grouped by the KEGG pathway of their KEGG reaction, so a group may be only a fragment of its pathway. Arrows are two-way because the pipeline did not curate directions.

1. R07899, EC 2.3.1.16
   CoA + OPC4-3-ketoacyl-CoA ⇌ acetyl-CoA(4-) + jasmonoyl-CoA  (intracellular)
   Genes: A2cp1_0389 or A2cp1_0436 or MetaCyc_GH35_438_MONOMER

2. R07895, EC 2.3.1.16
   CoA + OPC6-3-ketoacyl-CoA ⇌ acetyl-CoA(4-) + OPC4-CoA  (intracellular)
   Genes: A2cp1_0389 or A2cp1_0436 or MetaCyc_GH35_438_MONOMER

3. R07891, EC 2.3.1.16
   CoA + OPC8-3-ketoacyl-CoA ⇌ acetyl-CoA(4-) + OPC6-CoA  (intracellular)
   Genes: A2cp1_0389 or A2cp1_0436 or MetaCyc_GH35_438_MONOMER

4. R07898, EC 1.1.1.211, 1.1.1.35
   H(+) + NADH(2-) + OPC4-3-ketoacyl-CoA ⇌ OPC4-3-hydroxyacyl-CoA + NAD(+)  (intracellular)
   Genes: MetaCyc_GH35_390_MONOMER

5. R07897, EC 4.2.1.17, 4.2.1.74
   H2O + OPC4-trans-2-enoyl-CoA ⇌ OPC4-3-hydroxyacyl-CoA  (intracellular)
   Genes: MetaCyc_GH35_2114_MONOMER or MetaCyc_GH35_2303_MONOMER or MetaCyc_GH35_2324_MONOMER or MetaCyc_GH35_3937_MONOMER

6. R07890, EC 1.1.1.211, 1.1.1.35
   H(+) + NADH(2-) + OPC8-3-ketoacyl-CoA ⇌ OPC8-3-hydroxyacyl-CoA + NAD(+)  (intracellular)
   Genes: MetaCyc_GH35_390_MONOMER

7. R07889, EC 4.2.1.17, 4.2.1.74
   H2O + OPC8-trans-2-enoyl-CoA ⇌ OPC8-3-hydroxyacyl-CoA  (intracellular)
   Genes: MetaCyc_GH35_2114_MONOMER or MetaCyc_GH35_2303_MONOMER or MetaCyc_GH35_2324_MONOMER or MetaCyc_GH35_3937_MONOMER

8. R07894, EC 1.1.1.211, 1.1.1.35
   H(+) + NADH(2-) + OPC6-3-ketoacyl-CoA ⇌ OPC6-3-hydroxyacyl-CoA + NAD(+)  (intracellular)
   Genes: MetaCyc_GH35_390_MONOMER

9. R07893, EC 4.2.1.17, 4.2.1.74
   H2O + OPC6-trans-2-enoyl-CoA ⇌ OPC6-3-hydroxyacyl-CoA  (intracellular)
   Genes: MetaCyc_GH35_2114_MONOMER or MetaCyc_GH35_2303_MONOMER or MetaCyc_GH35_2324_MONOMER or MetaCyc_GH35_3937_MONOMER

Genes: A2cp1_0389, A2cp1_0436, MetaCyc_GH35_438_MONOMER, MetaCyc_GH35_390_MONOMER, MetaCyc_GH35_2114_MONOMER, MetaCyc_GH35_2303_MONOMER, MetaCyc_GH35_2324_MONOMER, MetaCyc_GH35_3937_MONOMER

Subsystem: alpha-Linolenic acid metabolism